Gut microbiome atlas model msp_0016: beta-Alanine metabolism
Organism: Bacteroides plebeius (metagenomic species pangenome msp_0016)
6 reactions.
The model file names no subsystems; reactions are grouped by the subsystem or pathway that their identifiers have in BiGG, VMH, KEGG or MetaCyc, so a group may be only a fragment of its pathway.

1. L-Aspartate 1-carboxy-lyase, EC 4.1.1.11, 4.1.1.15
   L-Aspartate + H+ -> CO2 + beta-Alanine  (cytosol)

2. (R)-Pantoate:beta-alanine ligase (AMP-forming), EC 6.3.2.1
   ATP + beta-Alanine + Pantoate -> PPi + AMP + PAN  (cytosol)

3. 3-Oxopropanoate:NAD+ oxidoreductase (decarboxylating,, EC 1.2.1.18, 1.2.1.27
   NAD + CoA + 3-Oxopropanoate -> NADH + CO2 + Acetyl-CoA  (cytosol)

4. 3-Oxopropanoate:NADP+ oxidoreductase (decarboxylating,, EC 1.2.1.18
   NADP + CoA + 3-Oxopropanoate -> NADPH + CO2 + Acetyl-CoA  (cytosol)

5. beta-Aminopropion aldehyde:NAD+ oxidoreductase, EC 1.2.1.3
   H2O + NAD + 3-Aminopropanal -> NADH + 2 H+ + beta-Alanine  (cytosol)

6. Propanoyl-CoA:(acceptor) 2,3-oxidoreductase, EC 1.3.99.3
   Acrylyl-CoA + FADH2 -> FAD + Propionyl-CoA  (cytosol)